Cardiolipin Biosynthesis CL(18:0/18:0/22:6(4Z,7Z,10Z,13Z,16Z,19Z)/18:2(9Z,12Z)) (SMP0028094, PW028971)

Organism: Homo sapiens
Category: Metabolic

Description
Cardiolipin (CL) is an important component of the inner mitochondrial membrane where it constitutes about 20% of the total lipid composition. It is essential for the optimal function of numerous enzymes that are involved in mitochondrial energy metabolism. (Wikipedia) Cardiolipin biosynthesis occurs mainly in the mitochondria, but there also exists an alternative synthesis route for CDP-diacylglycerol that takes place in the endoplasmic reticulum. This second route may supplement this pathway. All membrane-localized enzymes are coloured dark green in the image. First, dihydroxyacetone phosphate (or glycerone phosphate) from glycolysis is used by the cytosolic enzyme glycerol-3-phosphate dehydrogenase [NAD(+)] to synthesize sn-glycerol 3-phosphate. Second, the mitochondrial outer membrane enzyme glycerol-3-phosphate acyltransferase esterifies an acyl-group to the sn-1 position of sn-glycerol 3-phosphate to form 1-acyl-sn-glycerol 3-phosphate (lysophosphatidic acid or LPA). Third, the enzyme 1-acyl-sn-glycerol-3-phosphate acyltransferase converts LPA into phosphatidic acid (PA or 1,2-diacyl-sn-glycerol 3-phosphate) by esterifying an acyl-group to the sn-2 position of the glycerol backbone. PA is then transferred to the inner mitochondrial membrane to continue cardiolipin synthesis. Fourth, magnesium-dependent phosphatidate cytidylyltransferase catalyzes the conversion of PA into CDP-diacylglycerol. Fifth, CDP-diacylglycerol--glycerol-3-phosphate 3-phosphatidyltransferase synthesizes phosphatidylglycerophosphate (PGP). Sixth, phosphatidylglycerophosphatase and protein-tyrosine phosphatase dephosphorylates PGP to form phosphatidylglycerol (PG). Last, cardiolipin synthase catalyzes the synthesis of cardiolipin by transferring a phosphatidyl group from a second CDP-diacylglycerol to PG. It requires a divalent metal cation cofactor.

Proteins
Phosphatidate cytidylyltransferase 2 (CDS2, O95674); Cardiolipin synthase (CRLS1, Q9UJA2); CDP-diacylglycerol--glycerol-3-phosphate 3-phosphatidyltransferase, mitochondrial (PGS1, Q32NB8); Glycerol-3-phosphate acyltransferase 1, mitochondrial (GPAM, Q9HCL2); Glycerol-3-phosphate dehydrogenase [NAD(+)], cytoplasmic (GPD1, P21695); Phosphatidylglycerophosphatase and protein-tyrosine phosphatase 1 (PTPMT1, Q8WUK0); 1-acyl-sn-glycerol-3-phosphate acyltransferase epsilon (AGPAT5, Q9NUQ2)

Metabolites
CDP-DG(18:0/18:0); CDP-DG(22:6(4Z,7Z,10Z,13Z,16Z,19Z)/18:2(9Z,12Z)); CL(18:0/18:0/22:6(4Z,7Z,10Z,13Z,16Z,19Z)/18:2(9Z,12Z)); Coenzyme A; Cytidine monophosphate; Cytidine triphosphate; Dihydroxyacetone phosphate; Glycerol 3-phosphate; Hydrogen Ion; LPA(18:0/0:0); NAD; NADH; PA(18:0/18:0); PG(18:0/18:0); PGP(18:0/18:0); Phosphate; Pyrophosphate; Stearoyl-CoA; Water

Reactions and transport
1. NADH + Dihydroxyacetone phosphate + Hydrogen Ion => NAD + Glycerol 3-phosphate; catalyst: Glycerol-3-phosphate dehydrogenase [NAD(+)], cytoplasmic (GPD1)
2. Stearoyl-CoA + Glycerol 3-phosphate => Coenzyme A + LPA(18:0/0:0); catalyst: Glycerol-3-phosphate acyltransferase 1, mitochondrial (GPAM)
3. Stearoyl-CoA + LPA(18:0/0:0) => Coenzyme A + PA(18:0/18:0); catalyst: 1-acyl-sn-glycerol-3-phosphate acyltransferase epsilon (AGPAT5)
4. Cytidine triphosphate + PA(18:0/18:0) => Pyrophosphate + CDP-DG(18:0/18:0); catalyst: Phosphatidate cytidylyltransferase 2 (CDS2); EC 2.7.7.41
5. CDP-DG(18:0/18:0) + Glycerol 3-phosphate => Cytidine monophosphate + PGP(18:0/18:0); catalyst: CDP-diacylglycerol--glycerol-3-phosphate 3-phosphatidyltransferase, mitochondrial (PGS1); EC 2.7.8.5
6. Water + PGP(18:0/18:0) => PG(18:0/18:0) + Phosphate; catalyst: Phosphatidylglycerophosphatase and protein-tyrosine phosphatase 1 (PTPMT1)
7. PG(18:0/18:0) + CDP-DG(22:6(4Z,7Z,10Z,13Z,16Z,19Z)/18:2(9Z,12Z)) => Cytidine monophosphate + CL(18:0/18:0/22:6(4Z,7Z,10Z,13Z,16Z,19Z)/18:2(9Z,12Z)); catalyst: Cardiolipin synthase (CRLS1)

Linked pathways
Glycolysis via Dihydroxyacetone phosphate

References
PMID 16678169, PMID 21173190, PMID 22409430, PMID 18238778, PMID 16460752, PMID 24549054, PMID 7772607, PMID 14702039, PMID 17974005